AGORA2 Escherichia coli 55989: Biotin metabolism
Organism: Escherichia coli 55989
19 reactions and 12 genes.

reaction | equation | compartment | EC | gene rule | PMID
8-amino-7-oxononanoate synthase | L-alanine + H+ + Pimeloyl-CoA <-> 8-Amino-7-oxononanoate + CO2 + CoA | cytosol | 2.3.1.47 | - | -
adenosylmethionine-8-amino-7-oxononanoate transaminase | 8-Amino-7-oxononanoate + S-Adenosyl-L-methionine <-> S-Adenosyl-4-methylthio-2-oxobutanoate + 7,8-Diaminononanoate | cytosol | 2.6.1.62 | 585055.8.830.peg | -
dethiobiotin synthase | ATP + CO2 + 7,8-Diaminononanoate -> ADP + Dethiobiotin + 3 H+ + phosphate | cytosol | 6.3.3.3 | 585055.8.1792.peg or 585055.8.834.peg | -
Biotin synthase | S-Adenosyl-L-methionine + Dethiobiotin + Sulfur -> Biotin + 5-Deoxyadenosine + H+ + L-methionine | cytosol | 2.8.1.6 | 585055.8.831.peg | -
Biotin-amide amidohydrolase | Biotin amide + H2O <-> Biotin + Ammonium | cytosol | - | EC55989_RS22675 or WP_001298964.1 | -
Biotin sulfoxide reductase | d-biotin d-sulfoxide + H+ + NADH -> Biotin + H2O + NAD+ | cytosol | 1.-.-.- | EC55989_RS20480 | -
Biotin sulfoxide reductase | d-biotin d-sulfoxide + H+ + NADPH -> Biotin + H2O + NADP+ | cytosol | 1.-.-.- | EC55989_RS20480 | -
biotin-carboxyl-carrier-protein:carbon-dioxide ligase (ADP-forming) | Holocarboxylase (biotin covalent bound to Lys residue of apoC) + ATP + Bicarbonate -> ADP + Carboxybiotin-carboxyl-carrier protein + H+ + phosphate | cytosol | - | (EC55989_RS18810 and EC55989_RS22765 and EC55989_RS18805 and unknown gene) or WP_000815551.1 | -
Biotinidase (Biotin) | Biocytin + H2O -> Biotin + L-lysine | cytosol | 3.5.1.12 | EC55989_RS22675 or WP_001298964.1 | -
Malonyl-CoA methyltransferase BioC | S-Adenosyl-L-methionine + Malonyl-CoA -> S-Adenosyl-L-homocysteine + Malonyl-CoA methyl ester | cytosol | 2.1.1.197 | - | -
Malonyl-CoA condensation catalyzed by FabH | H+ + Malonyl-[acyl-carrier protein] + Malonyl-CoA methyl ester -> 3-ketoglutaryl-ACP methyl ester + CO2 + CoA | cytosol | - | - | -
3-ketoacyl-ACP-reductase (FabG) | 3-ketoglutaryl-ACP methyl ester + H+ + NADPH -> 3-hydroxyglutaryl-ACP methyl ester + NADP+ | cytosol | - | - | -
3-hydroxyacyl-ACP-dehydratase (FabZ) | 3-hydroxyglutaryl-ACP methyl ester -> Enoylglutaryl-ACP methyl ester + H2O | cytosol | - | - | -
Enoyl-ACP-reductase (FabI) | Enoylglutaryl-ACP methyl ester + H+ + NADPH -> Glutaryl-ACP methyl ester + NADP+ | cytosol | - | - | -
Glutaryl-ACP condensation catalyzed by FabB or FabF | Glutaryl-ACP methyl ester + H+ + Malonyl-[acyl-carrier protein] -> 3-ketopimeloyl-ACP methyl ester + acyl carrier protein + CO2 | cytosol | - | - | -
3-ketoacyl-ACP-reductase (FabG) | 3-ketopimeloyl-ACP methyl ester + H+ + NADPH -> 3-hydroxypimeloyl-ACP methyl ester + NADP+ | cytosol | - | - | -
3-hydroxyacyl-ACP-dehydratase (FabZ) | 3-hydroxypimeloyl-ACP methyl ester -> Enoylpimeloyl-ACP methyl ester + H2O | cytosol | - | - | -
Enoyl-ACP-reductase (FabI) | Enoylpimeloyl-ACP methyl ester + H+ + NADPH -> NADP+ + Pimeloyl-ACP methyl ester | cytosol | - | - | -
Cleavage of ester from pimeloyl-ACP methyl ester (BioH) | H2O + Pimeloyl-ACP methyl ester -> H+ + methanol + Pimeloyl-ACP | cytosol | 3.1.1.85 | 585055.8.3851_4.peg | -